Coenzyme A Biosynthesis; Branched Chain Amino Acid Biosynthesis in an organism or community that the file does not name
Subsystem of 2015_12_10_model (marichards/methanococcus), a genome-scale metabolic model of an organism or community that the file does not name. It holds 5 reactions and 2 genes.

1. (R)-2,3-Dihydroxy-3-methylpentanoate:NADP+ oxidoreductase (rxn03435[c0]), EC 1.1.1.86
   NADP + 2,3-Dihydroxy-3-methylvalerate ⇌ H+ + NADPH + (R)-3-Hydroxy-3-methyl-2-oxopentanoate  (cytosol)
   Genes: mmp0654

2. (S)-2-Aceto-2-hydroxybutanoate:NADP+ oxidoreductase (isomerizing) (rxn03436[c0]), EC 1.1.1.86, 5.4.99.3
   2-Aceto-2-hydroxybutanoate ⇌ (R)-3-Hydroxy-3-methyl-2-oxopentanoate  (cytosol)
   Genes: mmp0654

3. 2,3-Dihydroxy-3-methylbutanoate:NADP+ oxidoreductase (isomerizing) (rxn02186[c0]), EC 1.1.1.86
   H+ + NADPH + ALCTT ⇌ NADP + 2,3-Dihydroxy-isovalerate  (cytosol)
   Genes: mmp0654

4. (R)-2,3-Dihydroxy-3-methylbutanoate:NADP+ oxidoreductase (rxn03068[c0]), EC 1.1.1.86
   NADP + 2,3-Dihydroxy-isovalerate ⇌ H+ + NADPH + 2-Oxo-3-hydroxyisovalerate  (cytosol)
   Genes: mmp0654

5. (R)-Pantoate:NADP+ 2-oxidoreductase (rxn01790[c0]), EC 1.1.1.169
   NADP + Pantoate ⇌ H+ + NADPH + 2-Dehydropantoate  (cytosol)
   Genes: mmp0672 or mmp0654